Vitamin B12 metabolism in Bacteroides vulgatus ERR2221273
Subsystem of AGORA2 Bacteroides vulgatus ERR2221273, a genome-scale metabolic model of Bacteroides vulgatus ERR2221273, version 2.01. It holds 23 reactions and 10 genes.

1. adenosylcobyric acid synthase (glutamine-hydrolysing) (ADCYRS), EC 6.3.5.10
   Adenosyl cobyrinate diamide + 4 ATP + 4 L-glutamine + 4 H2O => adenosyl-cobyric acid + 4 ADP + 4 L-glutamate + 4 H+ + 4 phosphate  (cytosol)
   Genes: ERR2221273.contigs.RAST.CDS.4921

2. adenosylcobinamide-phosphate synthase (ADCPS1), EC 6.3.1.10
   adenosyl-cobyric acid + 1-Aminopropan-2-ol + ATP => Adenosyl cobinamide + ADP + H+ + phosphate  (cytosol)
   Genes: ERR2221273.contigs.RAST.CDS.4919

3. Adenosyl cobinamide kinase (ADOCBIK), EC 2.7.1.156
   Adenosyl cobinamide + ATP => Adenosyl cobinamide phosphate + ADP + H+  (cytosol)
   Genes: ERR2221273.contigs.RAST.CDS.4914

4. Adenosyl cobinamide phosphate guanyltransferase (ACBIPGT), EC 2.7.1.156
   Adenosyl cobinamide phosphate + GTP + H+ => Adenosine-GDP-cobinamide + Diphosphate  (cytosol)
   Genes: ERR2221273.contigs.RAST.CDS.4914

5. Adenosylcobalamin 5-phosphate synthase (ADOCBLS), EC 3.1.3.73
   Adenosine-GDP-cobinamide + N1-(alpha-D-ribosyl)-5,6-dimethylbenzimidazole => Adenosylcobalamin + GMP + H+  (cytosol)
   Genes: ERR2221273.contigs.RAST.CDS.4916

6. Adenosyl cobinamide kinase (GTP) (ADOCBIK2), EC 2.7.1.156
   Adenosyl cobinamide + GTP => Adenosyl cobinamide phosphate + GDP + H+  (cytosol)
   Genes: ERR2221273.contigs.RAST.CDS.4914

7. Cobinamide adenyltransferase (CBIAT), EC 2.5.1.17
   ATP + Cobinamide + H+ <=> Adenosyl cobinamide + triphosphate(5-)  (cytosol)

8. adenosylcobinamide-phosphate synthase (ADCPS2), EC 6.3.1.10
   adenosyl-cobyric acid + D-1-Aminopropan-2-ol O-phosphate + ATP => Adenosyl cobinamide phosphate + ADP + H+ + phosphate  (cytosol)
   Genes: ERR2221273.contigs.RAST.CDS.4919

9. precorrin-8X methylmutase (CPC8MM), EC 5.4.1.2
   cobalt-precorrin 8 <=> Cobyrinate  (cytosol)
   Genes: ERR2221273.contigs.RAST.CDS.4942

10. Oxygen Independent coproporphyrinogen-III oxidase (CPPPGO2), EC 1.3.99.22
   2 S-Adenosyl-L-methionine + Coproporphyrinogen III => 2 CO2 + 2 5-Deoxyadenosine + 2 L-methionine + Protoporphyrinogen IX  (cytosol)

11. precorrin-3B C17-methyltransferase (PC17M), EC 2.1.1.131
   S-Adenosyl-L-methionine + Precorrin 3B => S-Adenosyl-L-homocysteine + 3 H+ + Precorrin 4  (cytosol)
   Genes: ERR2221273.contigs.RAST.CDS.4942

12. precorrin-4 C11-methyltransferase (PC11M), EC 2.1.1.133
   S-Adenosyl-L-methionine + Precorrin 4 => S-Adenosyl-L-homocysteine + H+ + Precorrin 5  (cytosol)
   Genes: ERR2221273.contigs.RAST.CDS.4944

13. precorrin-8X methylmutase (PC8XM), EC 5.4.1.2
   H+ + Precorrin 8 => Hydrogenobyrinate  (cytosol)
   Genes: ERR2221273.contigs.RAST.CDS.4942

14. alpha-ribazole 5-phosphate phosphatase (RZ5PP), EC 3.1.3.-
   N1-(5-Phospho-alpha-D-ribosyl)-5,6-dimethylbenzimidazole + H2O => phosphate + N1-(alpha-D-ribosyl)-5,6-dimethylbenzimidazole  (cytosol)
   Genes: ERR2221273.contigs.RAST.CDS.4917

15. threonine-phosphate decarboxylase (THRPD), EC 4.1.1.81
   H+ + L-Threonine O-3-phosphate => D-1-Aminopropan-2-ol O-phosphate + CO2  (cytosol)
   Genes: ERR2221273.contigs.RAST.CDS.4920

16. uroporphyrinogen methyltransferase (UPP3MT), EC 2.1.1.107
   2 S-Adenosyl-L-methionine + Uroporphyrinogen III => 2 S-Adenosyl-L-homocysteine + dihydrosirohydrochlorin + H+  (cytosol)

17. precorrin-2 C20-methyltransferase (PC20M), EC 2.1.1.130
   S-Adenosyl-L-methionine + dihydrosirohydrochlorin => S-Adenosyl-L-homocysteine + H+ + Precorrin 3 A  (cytosol)
   Genes: ERR2221273.contigs.RAST.CDS.4949

18. sirohydrochlorin dehydrogenase (NAD) (SHCHD2), EC 1.3.1.76, 2.1.1.107
   dihydrosirohydrochlorin + NAD+ => H+ + NADH + sirohydrochlorin  (cytosol)

19. sirohydrochlorin cobaltochelatase, irreversible (SHCHCC2), EC 4.99.1.3
   Co2+ + sirohydrochlorin => cobalt-precorrin 2 + H+  (cytosol)
   Genes: ERR2221273.contigs.RAST.CDS.4928

20. precorrin-2 C20-methyltransferase (CPC2MT), EC 2.1.1.130
   S-Adenosyl-L-methionine + cobalt-precorrin 2 => S-Adenosyl-L-homocysteine + cobalt-precorrin 3 + H+  (cytosol)
   Genes: ERR2221273.contigs.RAST.CDS.4949

21. precorrin-3B C17-methyltransferase (CPC3MT), EC 2.1.1.131
   S-Adenosyl-L-methionine + cobalt-precorrin 3 => S-Adenosyl-L-homocysteine + cobalt-precorrin 4  (cytosol)
   Genes: ERR2221273.contigs.RAST.CDS.4942

22. precorrin-4 C11-methyltransferase (CPC4MT), EC 2.1.1.133
   S-Adenosyl-L-methionine + cobalt-precorrin 4 => S-Adenosyl-L-homocysteine + cobalt-precorrin 5 + H+  (cytosol)
   Genes: ERR2221273.contigs.RAST.CDS.4944

23. sirohydrochlorin ferrochelatase (SHCHF), EC 2.1.1.107, 1.3.1.76, 4.99.1.4
   Fe2+ + sirohydrochlorin => 3 H+ + Siroheme  (cytosol)
   Genes: ERR2221273.contigs.RAST.CDS.4928